D-galactarate degradation I in an organism or community that the file does not name
Subsystem of filtered-Reactions.tbl (DriesClose/Validation-PaRMMoSaHN), a genome-scale metabolic model of an organism or community that the file does not name. It holds 3 reactions and 3 genes.

reaction | equation | compartment | EC | gene rule | PMID
(R)-Glycerate:NAD+ oxidoreductase | H+ + Tartronate semialdehyde + NADH => NAD + Glycerate | cytosol | 1.1.1.60 | KDHFCO_12975 | -
ATP:(R)-glycerate 2-phosphotransferase | ATP + Glycerate => H+ + ADP + 2-Phospho-D-glycerate | cytosol | 2.7.1.31 | KDHFCO_08775 or KDHFCO_08780 | -
(R)-Glycerate:NADP+ oxidoreductase | H+ + Tartronate semialdehyde + NADPH => NADP + Glycerate | cytosol | 1.1.1.60 | KDHFCO_12975 | -